AGORA2 Escherichia coli KTE74: Peptide metabolism
Organism: Escherichia coli KTE74
18 reactions and 9 genes.

- L-alanyl-L-aspartate + Water <-> L-alanine + L-aspartate in the cytosol. Hydrolysis of L-alanyl-L-aspartate (EC 3.4.11.23), encoded by (WP_001018194.1 or A1UK_RS22085) or A1UK_RS00445 or A1UK_RS10655 or A1UK_RS17935 or A1UK_RS21565 or A1UK_RS18765 or A1UK_RS09975 or (A1UK_RS18765 or A1UK_RS23220).
- L-alanyl-L-glutamine + Water <-> L-alanine + L-glutamine in the cytosol. Hydrolysis of L-alanyl-L-glutamine (EC 3.4.11.23), encoded by (A1UK_RS22085 or WP_001018194.1) or A1UK_RS00445 or A1UK_RS10655 or A1UK_RS17935 or A1UK_RS21565 or A1UK_RS18765 or A1UK_RS09975 or (A1UK_RS23220 or A1UK_RS18765).
- L-alanyl-L-glutamate + Water <-> L-alanine + L-glutamate in the cytosol. Hydrolysis of L-alanyl-L-glutamate (EC 3.4.11.23), encoded by (A1UK_RS22085 or WP_001018194.1) or A1UK_RS00445 or A1UK_RS10655 or A1UK_RS17935 or A1UK_RS21565 or A1UK_RS18765 or A1UK_RS09975 or (A1UK_RS18765 or A1UK_RS23220).
- L-alanylglycine + Water <-> L-alanine + Glycine in the cytosol. Hydrolysis of L-alanylglycine (EC 3.4.11.23), encoded by (WP_001018194.1 or A1UK_RS22085) or A1UK_RS00445 or A1UK_RS10655 or A1UK_RS17935 or A1UK_RS21565 or A1UK_RS18765 or A1UK_RS09975 or (A1UK_RS18765 or A1UK_RS23220).
- L-alanyl-L-histidine + Water <-> L-alanine + L-histidine in the cytosol. Hydrolysis of L-alanyl-L-histidine (EC 3.4.11.23), encoded by (WP_001018194.1 or A1UK_RS22085) or A1UK_RS00445 or A1UK_RS10655 or A1UK_RS17935 or A1UK_RS21565 or A1UK_RS18765 or A1UK_RS09975 or (A1UK_RS18765 or A1UK_RS23220).
- L-alanyl-L-leucine + Water <-> L-alanine + L-leucine in the cytosol. Hydrolysis of L-alanyl-L-leucine (EC 3.4.11.23), encoded by (WP_001018194.1 or A1UK_RS22085) or A1UK_RS00445 or A1UK_RS10655 or A1UK_RS17935 or A1UK_RS21565 or A1UK_RS18765 or A1UK_RS09975 or (A1UK_RS18765 or A1UK_RS23220).
- L-alanyl-L-threonine + Water <-> L-alanine + L-threonine in the cytosol. Hydrolysis of L-alanyl-L-threonine (EC 3.4.11.23), encoded by (WP_001018194.1 or A1UK_RS22085) or A1UK_RS00445 or A1UK_RS10655 or A1UK_RS17935 or A1UK_RS21565 or A1UK_RS18765 or A1UK_RS09975 or (A1UK_RS23220 or A1UK_RS18765).
- Water + L-methionyl-L-alanine <-> L-alanine + L-methionine in the cytosol. Hydrolysis of L-methionyl-L-alanine (EC 3.4.11.23), encoded by (A1UK_RS22085 or WP_001018194.1) or A1UK_RS00445 or A1UK_RS10655 or A1UK_RS17935 or A1UK_RS21565 or A1UK_RS18765 or A1UK_RS09975 or (A1UK_RS23220 or A1UK_RS18765).
- Glycyl-L-methionine + Water <-> Glycine + L-methionine in the cytosol. Hydrolysis of Glycyl-L-methionine (EC 3.4.11.23), encoded by (A1UK_RS22085 or WP_001018194.1) or A1UK_RS00445 or A1UK_RS10655 or A1UK_RS17935 or A1UK_RS21565 or A1UK_RS18765 or A1UK_RS09975 or (A1UK_RS23220 or A1UK_RS18765).
- Glycyl-L-asparagine + Water <-> L-asparagine + Glycine in the cytosol. Hydrolysis of Glycyl-L-asparagine (EC 3.4.11.23), encoded by (WP_001018194.1 or A1UK_RS22085) or A1UK_RS00445 or A1UK_RS10655 or A1UK_RS17935 or A1UK_RS21565 or A1UK_RS18765 or A1UK_RS09975 or (A1UK_RS18765 or A1UK_RS23220).
- Glycyl-L-aspartate + Water <-> L-aspartate + Glycine in the cytosol. Hydrolysis of Glycyl-L-aspartate (EC 3.4.11.23), encoded by (WP_001018194.1 or A1UK_RS22085) or A1UK_RS00445 or A1UK_RS10655 or A1UK_RS17935 or A1UK_RS21565 or A1UK_RS18765 or A1UK_RS09975 or (A1UK_RS18765 or A1UK_RS23220).
- Glycyl-L-glutamine + Water <-> L-glutamine + Glycine in the cytosol. Hydrolysis of Glycyl-L-glutamine (EC 3.4.11.23), encoded by (A1UK_RS22085 or WP_001018194.1) or A1UK_RS00445 or A1UK_RS10655 or A1UK_RS17935 or A1UK_RS21565 or A1UK_RS18765 or A1UK_RS09975 or (A1UK_RS23220 or A1UK_RS18765).
- Glycyl-L-glutamate + Water <-> L-glutamate + Glycine in the cytosol. Hydrolysis of Glycyl-L-glutamate (EC 3.4.11.23), encoded by (WP_001018194.1 or A1UK_RS22085) or A1UK_RS00445 or A1UK_RS10655 or A1UK_RS17935 or A1UK_RS21565 or A1UK_RS18765 or A1UK_RS09975 or (A1UK_RS18765 or A1UK_RS23220).
- Glycylleucine + Water <-> Glycine + L-leucine in the cytosol. Hydrolysis of Glycylleucine (EC 3.4.11.2), encoded by (A1UK_RS22085 or WP_001018194.1) or A1UK_RS00445 or A1UK_RS10655 or A1UK_RS17935 or A1UK_RS21565 or A1UK_RS18765 or A1UK_RS09975 or (A1UK_RS23220 or A1UK_RS18765).
- Glycylphenylalanine + Water <-> Glycine + L-phenylalanine in the cytosol. Hydrolysis of Glycylphenylalanine (EC 3.4.11.2), encoded by (A1UK_RS22085 or WP_001018194.1) or A1UK_RS00445 or A1UK_RS10655 or A1UK_RS17935 or A1UK_RS21565 or A1UK_RS18765 or A1UK_RS09975 or (A1UK_RS18765 or A1UK_RS23220).
- Glycylproline + Water <-> Glycine + L-proline in the cytosol. Hydrolysis of Prolylglycine (EC 3.4.13.18), encoded by (WP_001018194.1 or A1UK_RS22085) or A1UK_RS00445 or A1UK_RS10655 or A1UK_RS17935 or A1UK_RS21565 or A1UK_RS18765 or A1UK_RS09975 or (A1UK_RS18765 or A1UK_RS23220).
- Glycyl-L-tyrosine + Water <-> Glycine + L-tyrosine in the cytosol. Hydrolysis of Glycyl-L-tyrosine (EC 3.4.11.23), encoded by (A1UK_RS22085 or WP_001018194.1) or A1UK_RS00445 or A1UK_RS10655 or A1UK_RS17935 or A1UK_RS21565 or A1UK_RS18765 or A1UK_RS09975 or (A1UK_RS18765 or A1UK_RS23220).
- Gly-Cys + Water -> L-cysteine + Glycine in the cytosol. Gly-Cys aminopeptidase, encoded by (WP_001018194.1 or A1UK_RS22085) or A1UK_RS00445 or A1UK_RS10655 or A1UK_RS17935 or A1UK_RS21565 or A1UK_RS18765 or A1UK_RS09975 or (A1UK_RS18765 or A1UK_RS23220).